AraRoot (ssbio/AraRoot): Inositol phosphate metabolism
Organism: Arabidopsis thaliana
9 reactions and 11 genes.
The model file names no subsystems; reactions are grouped by the subsystem or pathway that their identifiers have in BiGG, VMH, KEGG or MetaCyc, so a group may be only a fragment of its pathway.

reaction | equation | compartment | EC | gene rule | PMID
myo-Inositol 1-phosphate phosphahydrolase | H2O + Inositol 1-phosphate -> Phosphate + L-Inositol | cytosol | - | VTC4 | -
myo-Inositol 4-phosphate phosphahydrolase | L-Inositol + Phosphate -> Inositol 4-phosphate + H2O | cytosol | - | VTC4 | -
myo-Inositol 1-phosphate phosphahydrolase | H2O + Inositol 1-phosphate -> Phosphate + L-Inositol | compartment p | - | VTC4 | -
CDPdiacylglycerol:myo-inositol 3-phosphatidyltransferase | L-Inositol + CDP-diacylglycerol -> Phosphatidylinositol + CMP | compartment p | - | PIS1 or PIS2 | -
1-Phosphatidyl-D-myo-inositol inositolphosphohydrolase | 1,2-Diacyl-sn-glycerol + Inositol 1-phosphate <-> H2O + Phosphatidylinositol | compartment p | - | - | -
ATP:1D-myo-inositol 1,3,4,5,6-pentakisphosphate 2-phosphotransferase | ATP + Inositol 1,3,4,5,6-pentakisphosphate -> ADP + Phytate | compartment p | - | AT1G22100 or AT1G58643 or AT1G58936 or AT1G59312 or IPK1 | -
ATP:1D-myo-inositol-1,4,5-trisphosphate 6-phosphotransferase | Inositol 1,4,5,6-tetrakisphosphate + ATP -> Inositol 1,3,4,5,6-pentakisphosphate + ADP | cytosol | - | - | -
Phosphatidylinositol-3,4,5-trisphosphate 3-phosphohydrolase | H2O + Phosphatidylinositol-3,4,5-trisphosphate -> Phosphate + Phosphatidylinositol-4,5-bisphosphate | compartment p | - | PEN2 or PEN3 or PTEN1 | -
ATP:1-phosphatidyl-1D-myo-inositol-4,5-bisphosphate | Phosphatidylinositol-4,5-bisphosphate + ATP -> Phosphatidylinositol-3,4,5-trisphosphate + ADP | compartment p | - | - | -

Genes: VTC4, PIS1, PIS2, PEN2, PEN3, PTEN1, AT1G22100, AT1G58643, AT1G58936, AT1G59312, IPK1